# Nitrogen cycle - Pseudomonas putida H8234
KEGG pathway pput01310
Organism: Pseudomonas putida H8234 (Prokaryotes > Bacteria > other Gammaproteobacteria > Pseudomonas)
Genes are placed on KEGG's reference pathway by orthology. The organism may not use every step.
Class: Pathway map

[Reactions]
Nitrite => Ammonia. Ammonia + 3 NAD+ + 2 H2O <=> Nitrite + 3 NADH + 3 H+ (R00787, EC 1.7.1.15). Catalysed by nitrite reductase (NADH) large subunit: L483_06080; nitrite reductase (NADH) small subunit: L483_06085.
